Propanoate metabolism in Lancefieldella parvula DSM 20469
Subsystem of 521095.6 (emmamglass/ProbioticsAndWomensHealth), a genome-scale metabolic model of Lancefieldella parvula DSM 20469. It holds 5 reactions and 5 genes.
The model file names no subsystems; reactions are grouped by the subsystem or pathway that their identifiers have in BiGG, VMH, KEGG or MetaCyc, so a group may be only a fragment of its pathway.
Gene identifiers with a prefix, such as apv:Apar_0054, appear to be sequence matches in KEGG and can belong to other species.

- 2-Hydroxybutyrate + NAD <-> NADH + H+ + 2-Oxobutyrate in the cytosol. 2-Hydroxybutyrate:NAD+ oxidoreductase (EC 1.1.1.27), encoded by apv:Apar_0054.
- CoA + 2-Oxobutyrate <-> Formate + Propionyl-CoA in the cytosol. 2-Oxobutanoate formate lyase (EC 2.3.1.-, 2.3.1.54), encoded by apv:Apar_0656 or apv:Apar_0655.
- Propionyl-CoA + Phosphate <-> Propionyl phosphate + CoA in the cytosol. PTAALT-RXN (EC 2.3.1.-, 2.3.1.222, 2.3.1.8), encoded by apv:Apar_0646.
- Propionate + ATP <-> ADP + Propionyl phosphate in the cytosol. ATP:propanoate phosphotransferase (EC 2.7.2.1, 2.7.2.15), encoded by apv:Apar_0644.
- NADP + CoA + 3-Oxopropanoate <-> Malonyl-CoA + NADPH + H+ in the cytosol. 3-Oxopropanoate:Nadp+ Oxidoreductase (Coa-Malonylating) (EC 1.2.1.-, 1.2.1.18, 1.2.1.75), no gene assigned.